blankName (saracardoso/Metabolic_Models): Chondroitin / heparan sulfate biosynthesis
Organism: Homo sapiens
45 reactions and 44 genes.

1. MAR07200, EC 2.4.2.26
   [protein]-L-serine + UDP-xylose → H+ + UDP + Xyl-L-Ser-[protein]  (endoplasmic reticulum)
   Genes: XYLT2 or XYLT1
   KEGG R05925; MetaNetX MNXR105263, MNXR109949

2. MAR07202, EC 2.4.1.133
   UDP-galactose + Xyl-L-Ser-[protein] → Gal-Xyl-L-Ser-[protein] + H+ + UDP  (Golgi apparatus)
   Genes: B4GALT7
   KEGG R05926; MetaNetX MNXR100017, MNXR109950

3. MAR07203, EC 2.4.1.134
   Gal-Xyl-L-Ser-[protein] + UDP-galactose → Gal2-Xyl-L-Ser-[protein] + H+ + UDP  (Golgi apparatus)
   Genes: B3GALT6
   KEGG R05927; MetaNetX MNXR100016

4. MAR07205, EC 2.4.1.135
   Gal2-Xyl-L-Ser-[protein] + UDP-glucuronate → 3-beta-D-glucuronosyl-3-beta-D-galactosyl-4-beta-D-galactosyl-O-beta-D-xylosylprotein + H+ + UDP  (Golgi apparatus)
   Genes: B3GAT1 or B3GAT2 or B3GAT3
   KEGG R05928; MetaNetX MNXR100174, MNXR108999

5. MAR07206, EC 2.4.1.174
   3-beta-D-glucuronosyl-3-beta-D-galactosyl-4-beta-D-galactosyl-O-beta-D-xylosylprotein + UDP-N-acetyl-D-galactosamine → chondroitin sulfate precursor (GalNAc-GlcA-(Gal)2-Xyl-L-Ser (protein)) + H+ + UDP  (Golgi apparatus)
   Genes: CSGALNACT1 or CSGALNACT2
   KEGG R05929; MetaNetX MNXR109951, MNXR99995

6. MAR07491, EC 2.8.2.5, 2.8.2.35
   chondroitin sulfate precursor (GalNAc-GlcA-(Gal)2-Xyl-L-Ser (protein)) + 2 PAPS → chondroitin sulfate A (GalNAc4S-GlcA), B (IdoA2S-GalNAc4S), and E (GalNAc4,6diS-GlcA), precursor 1 + 2 H+ + 2 PAP  (Golgi apparatus)
   Genes: CHST12 or CHST14 or CHST11 or CHST13
   MetaNetX MNXR104173 Closed in the default model.

7. MAR07492, EC 2.8.2.17
   chondroitin sulfate A (GalNAc4S-GlcA), B (IdoA2S-GalNAc4S), and E (GalNAc4,6diS-GlcA), precursor 1 + 2 PAPS → chondroitin sulfate E (GalNAc4,6diS-GlcA), precursor 2 + 2 H+ + 2 PAP  (Golgi apparatus)
   Genes: CHST7
   MetaNetX MNXR104197 Closed in the default model.

8. MAR07493, EC 2.4.1.175, 2.4.1.226
   chondroitin sulfate E (GalNAc4,6diS-GlcA), precursor 2 + UDP-glucuronate → chondroitin sulfate E (GalNAc4,6diS-GlcA), precursor 3 + H+ + UDP  (Golgi apparatus)
   Genes: CHPF2 or CHPF or CHSY1 or CHSY3
   MetaNetX MNXR100169 Closed in the default model.

9. MAR07494, EC 2.4.1.226
   chondroitin sulfate E (GalNAc4,6diS-GlcA), precursor 3 + UDP-N-acetylglucosamine → chondroitin sulfate E (GalNAc4,6diS-GlcA), precursor 4 + H+ + UDP  (Golgi apparatus)
   Genes: CHPF or CHSY1 or CSGALNACT1 or CSGALNACT2 or CHSY3
   MetaNetX MNXR100000 Closed in the default model.

10. MAR07551
   chondroitin sulfate E (GalNAc4,6diS-GlcA), precursor 4 + PAPS → chondroitin sulfate E (GalNAc4,6diS-GlcA), precursor 5a + H+ + PAP  (Golgi apparatus)
   Genes: CHST12 or CHST14 or CHST11 or CHST13
   MetaNetX MNXR104175 Closed in the default model.

11. MAR07553, EC 2.8.2.17
   chondroitin sulfate E (GalNAc4,6diS-GlcA), precursor 5a + PAPS → chondroitin sulfate E (GalNAc4,6diS-GlcA) proteoglycan + H+ + PAP  (Golgi apparatus)
   Genes: CHST7
   MetaNetX MNXR104198 Closed in the default model.

12. MAR07552, EC 2.8.2.17, 2.8.2.33
   chondroitin sulfate E (GalNAc4,6diS-GlcA), precursor 4 + PAPS → chondroitin sulfate E (GalNAc4,6diS-GlcA), precursor 5b + H+ + PAP  (Golgi apparatus)
   Genes: CHST3 or CHST7 or CHST15
   MetaNetX MNXR104199 Closed in the default model.

13. MAR07554
   chondroitin sulfate E (GalNAc4,6diS-GlcA), precursor 5b + PAPS → chondroitin sulfate E (GalNAc4,6diS-GlcA) proteoglycan + H+ + PAP  (Golgi apparatus)
   Evidence: PMID 10956661
   MetaNetX MNXR104177 Closed in the default model.

14. MAR07495, EC 2.4.1.175, 2.4.1.226
   chondroitin sulfate A (GalNAc4S-GlcA), B (IdoA2S-GalNAc4S), and E (GalNAc4,6diS-GlcA), precursor 1 + UDP-glucuronate → chondroitin sulfate A (GalNAc4S-GlcA) and B (IdoA2S-GalNAc4S), precursor 2 + H+ + UDP  (Golgi apparatus)
   Genes: CHPF2 or CHPF or CHSY1 or CHSY3
   MetaNetX MNXR100166 Closed in the default model.

15. MAR07496, EC 2.4.1.226
   chondroitin sulfate A (GalNAc4S-GlcA) and B (IdoA2S-GalNAc4S), precursor 2 + UDP-N-acetylglucosamine → chondroitin sulfate A (GalNAc4S-GlcA) and B (IdoA2S-GalNAc4S), precursor 3 + H+ + UDP  (Golgi apparatus)
   Genes: CHPF or CHSY1 or CSGALNACT1 or CSGALNACT2 or CHSY3
   MetaNetX MNXR99997 Closed in the default model.

16. MAR07497
   chondroitin sulfate A (GalNAc4S-GlcA) and B (IdoA2S-GalNAc4S), precursor 3 → chondroitin sulfate B (IdoA2S-GalNAc4S), precursor 4  (Golgi apparatus)
   MetaNetX MNXR100164 Closed in the default model.

17. MAR07509, EC 2.8.2.5, 2.8.2.35
   chondroitin sulfate B (IdoA2S-GalNAc4S), precursor 4 + PAPS → chondroitin sulfate B (IdoA2S-GalNAc4s), precursor 5 + H+ + PAP  (Golgi apparatus)
   Genes: CHST12 or CHST14 or CHST11 or CHST13
   MetaNetX MNXR104178 Closed in the default model.

18. MAR07510, EC 5.1.3.19, 2.8.2.-
   chondroitin sulfate B (IdoA2S-GalNAc4s), precursor 5 + PAPS → chondroitin sulfate B - dermatan sulfate (IdoA2S-GalNAc4S) proteoglycan + H+ + PAP  (Golgi apparatus)
   Genes: DSE or UST
   MetaNetX MNXR104157 Closed in the default model.

19. MAR07498
   chondroitin sulfate A (GalNAc4S-GlcA) and B (IdoA2S-GalNAc4S), precursor 3 + PAPS → chondroitin sulfate A (GalNAc4S-GlcA) proteoglycan + H+ + PAP  (Golgi apparatus)
   Genes: CHST12 or CHST14 or CHST11 or CHST13
   MetaNetX MNXR104174 Closed in the default model.

20. MAR07519, EC 2.8.2.17, 2.8.2.33
   chondroitin sulfate precursor (GalNAc-GlcA-(Gal)2-Xyl-L-Ser (protein)) + 2 PAPS → chondroitin sulfate C (GalNAc6S-GlcA) and D (GlcNAc6S-GlcA2S), precursor 1 + 2 H+ + 2 PAP  (Golgi apparatus)
   Genes: CHST3 or CHST7 or CHST15
   MetaNetX MNXR104193

21. MAR07490
   chondroitin sulfate C (GalNAc6S-GlcA) and D (GlcNAc6S-GlcA2S), precursor 1 + 2 PAPS → chondroitin sulfate E (GalNAc4,6diS-GlcA), precursor 2 + 2 H+ + 2 PAP  (Golgi apparatus)
   MetaNetX MNXR104176 Closed in the default model.

22. MAR07520, EC 2.4.1.175, 2.4.1.226
   chondroitin sulfate C (GalNAc6S-GlcA) and D (GlcNAc6S-GlcA2S), precursor 1 + UDP-glucuronate → chondroitin sulfate C (GalNAc6S-GlcA), precursor 2 + H+ + UDP  (Golgi apparatus)
   Genes: CHPF2 or CHPF or CHSY1 or CHSY3
   MetaNetX MNXR100167

23. MAR07521, EC 2.4.1.226
   chondroitin sulfate C (GalNAc6S-GlcA), precursor 2 + UDP-N-acetylglucosamine → chondroitin sulfate C (GalNAc6S-GlcA), precursor 3 + H+ + UDP  (Golgi apparatus)
   Genes: CHPF or CHSY1 or CSGALNACT1 or CSGALNACT2 or CHSY3
   MetaNetX MNXR99998

24. MAR07522, EC 2.8.2.17, 2.8.2.33
   chondroitin sulfate C (GalNAc6S-GlcA), precursor 3 + PAPS → chondroitin sulfate C (GalNAc6S-GlcA) proteoglycan + H+ + PAP  (Golgi apparatus)
   Genes: CHST3 or CHST7 or CHST15
   MetaNetX MNXR104195

25. MAR07534, EC 2.8.2.-
   chondroitin sulfate C (GalNAc6S-GlcA) and D (GlcNAc6S-GlcA2S), precursor 1 + PAPS → chondroitin sulfate D (GlcNAc6S-GlcA2S) precursor 2 + H+ + PAP  (Golgi apparatus)
   Genes: UST
   MetaNetX MNXR104155 Closed in the default model.

26. MAR07535, EC 2.4.1.175, 2.4.1.226
   chondroitin sulfate D (GlcNAc6S-GlcA2S) precursor 2 + UDP-glucuronate → chondroitin sulfate D (GlcNAc6S-GlcA2S), precursor 3 + H+ + UDP  (Golgi apparatus)
   Genes: CHPF2 or CHPF or CHSY1 or CHSY3
   MetaNetX MNXR100168 Closed in the default model.

27. MAR07536, EC 2.4.1.226
   chondroitin sulfate D (GlcNAc6S-GlcA2S), precursor 3 + UDP-N-acetylglucosamine → chondroitin sulfate D (GlcNAc6S-GlcA2S), precursor 4 + H+ + UDP  (Golgi apparatus)
   Genes: CHPF or CHSY1 or CSGALNACT1 or CSGALNACT2 or CHSY3
   MetaNetX MNXR99999 Closed in the default model.

28. MAR07537, EC 2.8.2.17, 2.8.2.33
   chondroitin sulfate D (GlcNAc6S-GlcA2S), precursor 4 + PAPS → chondroitin sulfate D (GlcNAc6S-GlcA2S), precursor 5 + H+ + PAP  (Golgi apparatus)
   Genes: CHST3 or CHST7 or CHST15
   MetaNetX MNXR104196 Closed in the default model.

29. MAR07538, EC 2.8.2.-
   chondroitin sulfate D (GlcNAc6S-GlcA2S), precursor 5 + PAPS → chondroitin sulfate D (GlcNAc6S-GlcA2S) proteoglycan + H+ + PAP  (Golgi apparatus)
   Genes: UST
   MetaNetX MNXR104156 Closed in the default model.

30. MAR07207, EC 2.4.1.223
   3-beta-D-glucuronosyl-3-beta-D-galactosyl-4-beta-D-galactosyl-O-beta-D-xylosylprotein + UDP-N-acetylglucosamine → H+ + heparan sulfate, precursor 1 + UDP  (Golgi apparatus)
   Genes: EXTL3 or EXTL2
   KEGG R05930; MetaNetX MNXR100200, MNXR109952

31. MAR07208, EC 2.4.1.224, 2.4.1.225
   heparan sulfate, precursor 1 + UDP-glucuronate → H+ + heparan sulfate, precursor 2 + UDP  (Golgi apparatus)
   Genes: EXT2 and EXT1
   MetaNetX MNXR100170

32. MAR07209, EC 2.4.1.223, 2.4.1.224, 2.4.1.225
   heparan sulfate, precursor 2 + UDP-N-acetylglucosamine → H+ + heparan sulfate, precursor 3 + UDP  (Golgi apparatus)
   Genes: (EXT2 and EXT1) or EXTL3 or EXTL1
   MetaNetX MNXR100202

33. MAR07210, EC 2.4.1.224, 2.4.1.225
   heparan sulfate, precursor 3 + UDP-glucuronate → H+ + heparan sulfate, precursor 4 + UDP  (Golgi apparatus)
   Genes: EXT2 and EXT1
   MetaNetX MNXR100171

34. MAR07211, EC 2.4.1.223, 2.4.1.224, 2.4.1.225
   heparan sulfate, precursor 4 + UDP-N-acetylglucosamine → H+ + heparan sulfate, precursor 5 + UDP  (Golgi apparatus)
   Genes: (EXT2 and EXT1) or EXTL3 or EXTL1
   MetaNetX MNXR100203

35. MAR07212, EC 2.4.1.224, 2.4.1.225
   heparan sulfate, precursor 5 + UDP-glucuronate → H+ + heparan sulfate, precursor 6 + UDP  (Golgi apparatus)
   Genes: EXT2 and EXT1
   MetaNetX MNXR100172

36. MAR07213, EC 2.4.1.223, 2.4.1.224, 2.4.1.225
   heparan sulfate, precursor 6 + UDP-N-acetylglucosamine → H+ + heparan sulfate, precursor 7 + UDP  (Golgi apparatus)
   Genes: (EXT2 and EXT1) or EXTL3 or EXTL1
   MetaNetX MNXR100204

37. MAR07214, EC 2.4.1.224, 2.4.1.225
   heparan sulfate, precursor 7 + UDP-glucuronate → H+ + heparan sulfate, precursor 8 + UDP  (Golgi apparatus)
   Genes: EXT2 and EXT1
   MetaNetX MNXR100173

38. MAR07215, EC 2.4.1.223, 2.4.1.224, 2.4.1.225
   heparan sulfate, precursor 8 + UDP-N-acetylglucosamine → H+ + heparan sulfate, precursor 9 + UDP  (Golgi apparatus)
   Genes: (EXT2 and EXT1) or EXTL3 or EXTL1
   MetaNetX MNXR100205

39. MAR07216, EC 2.8.2.8
   4 H2O + heparan sulfate, precursor 9 + 4 PAPS → 4 acetate + 4 H+ + heparan sulfate, precursor 10 + 4 PAP  (Golgi apparatus)
   Genes: NDST1 or NDST4 or NDST3 or NDST2 or ENSG00000272916
   MetaNetX MNXR100194

40. MAR07217, EC 5.1.3.17
   heparan sulfate, precursor 10 → heparan sulfate, precursor 11  (Golgi apparatus)
   Genes: GLCE
   KEGG R04389; MetaNetX MNXR100165, MNXR108860

41. MAR07218, EC 2.8.2.-
   heparan sulfate, precursor 11 + 2 PAPS → 2 H+ + heparan sulfate, precursor 12 + 2 PAP  (Golgi apparatus)
   Genes: HS2ST1
   MetaNetX MNXR104158

42. MAR07219, EC 2.8.2.-
   heparan sulfate, precursor 12 + 3 PAPS → 3 H+ + heparan sulfate, precursor 13 + 3 PAP  (Golgi apparatus)
   Genes: HS6ST1 or HS6ST2 or HS6ST3
   MetaNetX MNXR104200

43. MAR07220, EC 2.8.2.23
   heparan sulfate, precursor 13 + PAPS → H+ + heparan sulfate, precursor 14 + PAP  (Golgi apparatus)
   Genes: HS3ST1 or HS3ST4 or HS3ST5
   MetaNetX MNXR104165

44. MAR07221, EC 2.8.2.23, 2.8.2.29
   heparan sulfate, precursor 14 + PAPS → H+ + heparan sulfate, precursor 15 + PAP  (Golgi apparatus)
   Genes: HS3ST2 or HS3ST4 or HS3ST5
   MetaNetX MNXR104166

45. MAR07222, EC 2.8.2.23, 2.8.2.30
   heparan sulfate, precursor 15 + PAPS → H+ + heparan sulfate proteoglycan + PAP  (Golgi apparatus)
   Genes: HS3ST1 or HS3ST3B1 or HS3ST3A1 or HS3ST6 or HS3ST4 or HS3ST5
   MetaNetX MNXR104167

Genes: XYLT2, XYLT1, B4GALT7, B3GALT6, B3GAT1, B3GAT2, B3GAT3, CSGALNACT1, CSGALNACT2, EXTL3, EXTL2, EXT2, EXT1, EXTL1, NDST1, NDST4, NDST3, NDST2, ENSG00000272916, GLCE, HS2ST1, HS6ST1, HS6ST2, HS6ST3, HS3ST1, HS3ST4, HS3ST5, HS3ST2, HS3ST3B1, HS3ST3A1, HS3ST6, CHST12, CHST14, CHST11, CHST13, CHST7, CHPF2, CHPF, CHSY1, CHSY3, DSE, UST, CHST3, CHST15